One subsystem of Path2Models BMID000000140556, a genome-scale metabolic model of Thermus thermophilus (strain HB27 / ATCC BAA-163 / DSM 7039): 11 reactions and 7 genes.
The model assigns no subsystems; reactions are grouped by the KEGG pathway of their KEGG reaction, so a group may be only a fragment of its pathway. Arrows are two-way because the pipeline did not curate directions.

1. S-adenosylmethioninamine:spermidine 3-aminopropyltransferase, EC 2.5.1.16, 2.5.1.22
   H(+) + 5'-S-methyl-5'-thioadenosine + spermine(4+) <=> spermidine(3+) + S-adenosylmethioninaminium  (intracellular)
   Genes: TTC0472 or MetaCyc_GCAT_482_MONOMER
   KEGG R02869

2. S-adenosylmethioninamine:putrescine 3-aminopropyltransferase, EC 2.5.1.16
   H(+) + spermidine(3+) + 5'-S-methyl-5'-thioadenosine <=> putrescine + S-adenosylmethioninaminium  (intracellular)
   Genes: TTC0472 or MetaCyc_GCAT_482_MONOMER
   KEGG R01920

3. S-adenosylmethioninamine:cadaverine 3-aminopropyltransferase, EC 2.5.1.16
   H(+) + 5'-S-methyl-5'-thioadenosine + aminopropylcadaverine <=> S-adenosylmethioninaminium + cadaverine  (intracellular)
   Genes: TTC0472
   KEGG R08359

4. (5-Glutamyl)-peptide:amino-acid 5-glutamyltransferase, EC 2.3.2.2
   H2O + R-S-Glutathione <=> H(+) + R-S-Cysteinylglycine + L-glutamate  (intracellular)
   Genes: TTC0403
   KEGG R03916

5. R04951, EC 3.4.11.1, 3.4.11.2, 3.4.11.23, 3.4.13.-
   H2O + R-S-Cysteinylglycine <=> S-alkyl-L-cysteine + glycine  (intracellular)
   Genes: TTC1729
   KEGG R04951

6. L-cysteinylglycine dipeptidase, EC 3.4.11.1, 3.4.11.2, 3.4.11.23, 3.4.13.-, 3.4.13.18, 3.4.13.3
   H2O + L-cysteinylglycine <=> glycine + L-cysteine zwitterion  (intracellular)
   Genes: TTC1729 or MetaCyc_GCAT_1762_MONOMER
   KEGG R00899

7. glutathione gamma-glutamylaminopeptidase, EC 2.3.2.2, 3.4.11.4, 3.4.19.13
   H2O + glutathione <=> L-cysteinylglycine + L-glutamate  (intracellular)
   Genes: TTC0403
   KEGG R00494

8. glutathione:L-amino-acid 5-glutamyltransferase, EC 2.3.2.2
   H(+) + an L-amino acid + glutathione <=> 5-L-glutamyl amino acid + L-cysteinylglycine  (intracellular)
   Genes: TTC0403 or MetaCyc_GCAT_413_MONOMER
   KEGG R01262

9. (5-L-Glutamyl)-L-amino-acid 5-glutamyltransferase (cyclizing), EC 2.3.2.4
   H(+) + an L-amino acid + 5-oxo-L-prolinate <=> 5-L-glutamyl amino acid  (intracellular)
   KEGG R03749

10. 5-oxo-L-proline amidohydrolase (ATP-hydrolysing), EC 3.5.2.9
   2 H2O + ATP + 5-oxo-L-prolinate <=> H(+) + ADP + L-glutamate + phosphate  (intracellular)
   KEGG R00251

11. Isocitrate:NADP+ oxidoreductase (decarboxylating), EC 1.1.1.42
   CO(2) + 2-oxoglutarate + NADPH <=> NADP(+) + isocitrate(3-)  (intracellular)
   Genes: TTC1172
   KEGG R00267

Subsystem: Glutathione metabolism